One subsystem of AAA028A23_SEED_model (joshamilton/Hamilton_acI_2017), a genome-scale metabolic model of an organism or community that the file does not name: 8 reactions and 8 genes.
The model file names no subsystems; reactions are grouped by the subsystem or pathway that their identifiers have in BiGG, VMH, KEGG or MetaCyc, so a group may be only a fragment of its pathway.

1. Isocitrate:NADP+ oxidoreductase (decarboxylating), EC 1.1.1.42
   NADP + Isocitrate ⇌ H+ + Oxalosuccinate + NADPH  (cytosol_0)
   Genes: AAA028A23_CDS_1022

2. Oxalosuccinate:NADP+ oxidoreductase (decarboxylating), EC 1.1.1.42
   H+ + Oxalosuccinate → CO2 + 2-Oxoglutarate  (cytosol_0)
   Genes: AAA028A23_CDS_1022

3. (S)-malate:NAD+ oxidoreductase, EC 1.1.1.37
   L-Malate + NAD ⇌ H+ + Oxaloacetate + NADH  (cytosol_0)
   Genes: AAA028A23_CDS_1023

4. Citrate oxaloacetate-lyase ((pro-3S)-CH2COO- -> acetyl-CoA), EC 2.3.3.1
   Oxaloacetate + H2O + Acetyl-CoA → Citrate + H+ + CoA  (cytosol_0)
   Genes: AAA028A23_CDS_1310

5. citrate hydro-lyase, EC 4.2.1.3
   Citrate ⇌ cis-Aconitate + H2O  (cytosol_0)
   Genes: unknown gene and (AAA028A23_CDS_1668 or AAA028A23_CDS_1645)

6. isocitrate hydro-lyase, EC 4.2.1.3
   Isocitrate ⇌ cis-Aconitate + H2O  (cytosol_0)
   Genes: unknown gene and (AAA028A23_CDS_1668 or AAA028A23_CDS_1645)

7. (S)-Malate hydro-lyase, EC 4.2.1.2
   L-Malate ⇌ H2O + Fumarate  (cytosol_0)
   Genes: AAA028A23_CDS_1086

8. Succinate:CoA ligase (ADP-forming), EC 6.2.1.4
   Succinate + ATP + CoA ⇌ Succinyl-CoA + Phosphate + ADP  (cytosol_0)
   Genes: AAA028A23_CDS_1028 and AAA028A23_CDS_1027

Subsystem: Citrate cycle (TCA cycle)